# Propanoate metabolism - Listeria monocytogenes FSL R2-561
KEGG pathway lmg00640
Organism: Listeria monocytogenes FSL R2-561 (Prokaryotes > Bacteria > Bacilli > Listeria)
The steps and any description are KEGG's general ones. This genome's genes are matched to them by orthology.
Class: Metabolism > Carbohydrate metabolism

## Reactions
* 3-Oxopropanoate => Acetyl-CoA. 3-Oxopropanoate + CoA + NAD+ <=> Acetyl-CoA + CO2 + NADH + H+ (R00705, EC 1.2.1.18, 1.2.1.27). Catalysed by malonate-semialdehyde dehydrogenase (acetylating) / methylmalonate-semialdehyde dehydrogenase: LMKG_01528.
* 3-Oxopropanoate => Acetyl-CoA. 3-Oxopropanoate + CoA + NADP+ <=> Acetyl-CoA + CO2 + NADPH + H+ (R00706, EC 1.2.1.18). Catalysed by malonate-semialdehyde dehydrogenase (acetylating) / methylmalonate-semialdehyde dehydrogenase: LMKG_01528.
* Propanoyl-CoA <=> Propionyladenylate. Propionyladenylate + CoA <=> AMP + Propanoyl-CoA (R00926, EC 6.2.1.1). Catalysed by acetyl-CoA synthetase: LMKG_02118.
* Propionyladenylate <=> Propanoate. ATP + Propanoate <=> Diphosphate + Propionyladenylate (R01354, EC 6.2.1.1). Catalysed by acetyl-CoA synthetase: LMKG_02118.
* Propanoyl phosphate <=> Propanoyl-CoA. Propanoyl-CoA + Orthophosphate <=> Propanoyl phosphate + CoA (R00921, EC 2.3.1.222, 2.3.1.8). Catalysed by phosphate acetyltransferase: LMKG_00216; phosphate propanoyltransferase: LMKG_01774.
* 2-Oxobutanoate <=> Propanoyl-CoA. 2-Oxobutanoate + CoA <=> Propanoyl-CoA + Formate (R06987, EC 2.3.1.54). Catalysed by formate C-acetyltransferase: LMKG_00417, LMKG_00809.
* Thiamin diphosphate + 2-Oxobutanoate => 2-(alpha-Hydroxypropyl)thiamine diphosphate. 2-Oxobutanoate + Thiamin diphosphate <=> 2-(alpha-Hydroxypropyl)thiamine diphosphate + CO2 (R10996, EC 1.2.4.4). Catalysed by 2-oxoisovalerate dehydrogenase E1 component subunit alpha: LMKG_00846; 2-oxoisovalerate dehydrogenase E1 component subunit beta: LMKG_00845.
* 2-(alpha-Hydroxypropyl)thiamine diphosphate + Enzyme N6-(lipoyl)lysine <=> Enzyme N6-(S-propyldihydrolipoyl)lysine + Thiamin diphosphate (R10997, EC 1.2.4.4). Catalysed by 2-oxoisovalerate dehydrogenase E1 component subunit alpha: LMKG_00846; 2-oxoisovalerate dehydrogenase E1 component subunit beta: LMKG_00845.
* Enzyme N6-(S-propyldihydrolipoyl)lysine => Enzyme N6-(dihydrolipoyl)lysine + Propanoyl-CoA. Propanoyl-CoA + Enzyme N6-(dihydrolipoyl)lysine <=> CoA + Enzyme N6-(S-propyldihydrolipoyl)lysine (R10998, EC 2.3.1.168). Catalysed by 2-oxoisovalerate dehydrogenase E2 component (dihydrolipoyl transacylase): LMKG_00844.
* Enzyme N6-(dihydrolipoyl)lysine => Enzyme N6-(lipoyl)lysine. Enzyme N6-(dihydrolipoyl)lysine + NAD+ <=> Enzyme N6-(lipoyl)lysine + NADH + H+ (R07618, EC 1.8.1.4). Catalysed by dihydrolipoyl dehydrogenase: LMKG_01867, LMKG_00847.
* Propanoate <=> Propanoyl-CoA. Acetyl-CoA + Propanoate <=> Acetate + Propanoyl-CoA (R00928, EC 2.8.3.1). Catalysed by propionate CoA-transferase: LMKG_00139.
* Propanoate <=> Propanoyl phosphate. ATP + Propanoate <=> ADP + Propanoyl phosphate (R01353, EC 2.7.2.1). Catalysed by acetate kinase: LMKG_01766, LMKG_00624.
* Propenoyl-CoA => Propanoyl-CoA. Propanoyl-CoA + NADP+ <=> Propenoyl-CoA + NADPH + H+ (R00919, EC 1.3.1.-). Catalysed by acrylyl-CoA reductase (NADPH): LMKG_01104.
* Acetyl-CoA => Malonyl-CoA. ATP + Acetyl-CoA + HCO3- <=> ADP + Orthophosphate + Malonyl-CoA (R00742, EC 6.4.1.2). Catalysed by acetyl-CoA carboxylase, biotin carboxylase subunit: LMKG_00861; acetyl-CoA carboxylase carboxyl transferase subunit alpha: LMKG_00635; acetyl-CoA carboxylase carboxyl transferase subunit beta: LMKG_00634; acetyl-CoA carboxylase biotin carboxyl carrier protein: LMKG_00862.
* (S)-Methylmalonate semialdehyde => Propanoyl-CoA. (S)-Methylmalonate semialdehyde + CoA + NAD+ <=> Propanoyl-CoA + CO2 + NADH + H+ (R00935, EC 1.2.1.27). Catalysed by malonate-semialdehyde dehydrogenase (acetylating) / methylmalonate-semialdehyde dehydrogenase: LMKG_01528.
* 2-Hydroxybutanoic acid <=> 2-Oxobutanoate. 2-Hydroxybutanoic acid + NAD+ <=> 2-Oxobutanoate + NADH + H+ (R01000, EC 1.1.1.27). Catalysed by L-lactate dehydrogenase: LMKG_03146, LMKG_02970, LMKG_00677.
* Glycerone phosphate => Methylglyoxal. Glycerone phosphate <=> Methylglyoxal + Orthophosphate (R01016, EC 4.2.3.3). Catalysed by methylglyoxal synthase: LMKG_00428.
* Methylglyoxal => Hydroxyacetone. Methylglyoxal + NADPH + H+ <=> Hydroxyacetone + NADP+ (R02528, EC 1.1.1.-). Catalysed by NADP-dependent alcohol dehydrogenase: LMKG_01341.
* (S)-Lactaldehyde <=> Methylglyoxal. (S)-Lactaldehyde + NADP+ <=> Methylglyoxal + NADPH + H+ (R02260, EC 1.1.1.283). Catalysed by methylglyoxal/glyoxal reductase: LMKG_01047.
* Propane-1,2-diol => Propanal. Propane-1,2-diol <=> Propanal + H2O (R02376, EC 4.2.1.28). Catalysed by propanediol dehydratase large subunit: LMKG_01781; propanediol dehydratase medium subunit: LMKG_01780; propanediol dehydratase small subunit: LMKG_01779.
* Propanal => Propane-1-ol. Propane-1-ol + NAD+ <=> Propanal + NADH + H+ (R02377, EC 1.1.1.202). Catalysed by 1-propanol dehydrogenase: LMKG_01768.
* Propanal => Propanoyl-CoA. Propanal + NAD+ + CoA <=> Propanoyl-CoA + NADH + H+ (R09097, EC 1.2.1.87). Catalysed by propionaldehyde dehydrogenase: LMKG_01769.
* (S)-Lactate <=> Lactoyl-CoA. Lactoyl-CoA + Propanoate <=> (S)-Lactate + Propanoyl-CoA (R01449, EC 2.8.3.1). Catalysed by propionate CoA-transferase: LMKG_00139.
